One subsystem of mbry_add_from_modelseed.xml_model (xinlia/BuildGEM), a genome-scale metabolic model of an organism or community that the file does not name: 3 reactions.
The model file names no subsystems; reactions are grouped by the subsystem or pathway that their identifiers have in BiGG, VMH, KEGG or MetaCyc, so a group may be only a fragment of its pathway.

- D-Glutamine + H2O -> D-Glutamate + NH3 in the cytosol. D-Glutamine amidohydrolase (EC 3.5.1.38, 3.5.1.2, 3.5.1.35), no gene assigned. Rhea 22843; KEGG R01579; MetaNetX MNXR107063.
- UDP-N-acetylmuramoyl-L-alanine + ATP + D-Glutamate -> ADP + Phosphate + H+ + UDP-N-acetylmuramoyl-L-alanyl-D-glutamate in the cytosol. UDP-N-acetylmuramoyl-L-alanine:D-glutamate ligase(ADP-forming) (EC 6.3.2.9), no gene assigned. Rhea 16432, 16430; KEGG R02783; MetaNetX MNXR105038, MNXR138900.
- ATP + L-Alanine + UDP-MurNAc -> ADP + Phosphate + H+ + UDP-N-acetylmuramoyl-L-alanine in the cytosol. UDP-N-acetylmuramate:L-alanine ligase (ADP-forming) (EC 6.3.2.8), no gene assigned. Rhea 23373, 23375; KEGG R03193; MetaNetX MNXR141024, MNXR141984.

Subsystem: D-Glutamine and D-glutamate metabolism